One subsystem of Model Exported from COBRA Toolbox (egreen18/LrGG_GEM), a genome-scale metabolic model of an organism or community that the file does not name: 105 reactions and 76 genes.
The model file names no subsystems; reactions are grouped by the subsystem or pathway that their identifiers have in BiGG, VMH, KEGG or MetaCyc, so a group may be only a fragment of its pathway.

1. 1,2 diacylglycerol transport via flipping (periplasm to cytoplasm, n-C16:0)
   1,2-Diacyl-sn-glycerol (dihexadecanoyl, n-C16:0) [periplasm] -> 1,2-Diacyl-sn-glycerol (dihexadecanoyl, n-C16:0) [cytosol]

2. 1,2 diacylglycerol transport via flipping (periplasm to cytoplasm, n-C18:1)
   1,2-Diacyl-sn-glycerol (dioctadec-11-enoyl, n-C18:1) [periplasm] -> 1,2-Diacyl-sn-glycerol (dioctadec-11-enoyl, n-C18:1) [cytosol]

3. 2-Acyl-sn-glycero-3-phosphoethanolamine (n-C12:0) transporter via facilitated diffusion (periplasm)
   2-Acyl-sn-glycero-3-phosphoethanolamine (n-C12:0) [periplasm] -> 2-Acyl-sn-glycero-3-phosphoethanolamine (n-C12:0) [cytosol]

4. 2-Acyl-sn-glycero-3-phosphoethanolamine (n-C14:0) transporter via facilitated diffusion (periplasm)
   2-Acyl-sn-glycero-3-phosphoethanolamine (n-C14:0) [periplasm] -> 2-Acyl-sn-glycero-3-phosphoethanolamine (n-C14:0) [cytosol]

5. 2-Acyl-sn-glycero-3-phosphoethanolamine (n-C14:1) transporter via facilitated diffusion (periplasm)
   2-Acyl-sn-glycero-3-phosphoethanolamine (n-C14:1) [periplasm] -> 2-Acyl-sn-glycero-3-phosphoethanolamine (n-C14:1) [cytosol]

6. 2-Acyl-sn-glycero-3-phosphoethanolamine (n-C16:0) transporter via facilitated diffusion (periplasm)
   2-Acyl-sn-glycero-3-phosphoethanolamine (n-C16:0) [periplasm] -> 2-Acyl-sn-glycero-3-phosphoethanolamine (n-C16:0) [cytosol]

7. 2-Acyl-sn-glycero-3-phosphoethanolamine (n-C18:0) transporter via facilitated diffusion (periplasm)
   2-Acyl-sn-glycero-3-phosphoethanolamine (n-C18:0) [periplasm] -> 2-Acyl-sn-glycero-3-phosphoethanolamine (n-C18:0) [cytosol]

8. 2DHGLCNkt tpp
   H+ [periplasm] + 2-Dehydro-D-gluconate [periplasm] -> H+ [cytosol] + 2-Dehydro-D-gluconate [cytosol]

9. 4 hydroxyphenylacetate transport in via proton symport periplasm
   H+ [periplasm] + 4-Hydroxyphenylacetate [periplasm] -> H+ [cytosol] + 4-Hydroxyphenylacetate [cytosol]
   Genes: COBRAProtein16 or COBRAProtein17

10. N-acetylmuramate transport via PEP:Pyr PTS (periplasm)
   Phosphoenolpyruvate [cytosol] + N-Acetylmuramate [periplasm] -> Pyruvate [cytosol] + N-acetylmuramate 6-phosphate [cytosol]

11. Adenine transport via proton symport (reversible) (periplasm)
   H+ [periplasm] + Adenine [periplasm] <-> H+ [cytosol] + Adenine [cytosol]
   Genes: COBRAProtein53

12. L-alanine transport via ABC system (periplasm)
   ATP [cytosol] + H2O [cytosol] + L-Alanine [periplasm] -> ADP [cytosol] + Phosphate [cytosol] + H+ [cytosol] + L-Alanine [cytosol]
   Genes: COBRAProtein68 or (COBRAProtein68 and COBRAProtein73)

13. L-alanine transport in via proton symport (periplasm)
   H+ [periplasm] + L-Alanine [periplasm] -> H+ [cytosol] + L-Alanine [cytosol]
   Genes: COBRAProtein76

14. L-arabinose transport via proton symport (periplasm)
   H+ [periplasm] + L-Arabinose [periplasm] <-> H+ [cytosol] + L-Arabinose [cytosol]
   Genes: COBRAProtein97

15. L-arginine transport via ABC system (periplasm), EC 3.6.3.21
   ATP [cytosol] + H2O [cytosol] + L-Arginine [periplasm] -> ADP [cytosol] + Phosphate [cytosol] + H+ [cytosol] + L-Arginine [cytosol]
   Genes: COBRAProtein100 or COBRAProtein103 or COBRAProtein102 or COBRAProtein104

16. Arginine/agmatine antiport (periplasm)
   Agmatine [cytosol] + L-Arginine [periplasm] <-> Agmatine [periplasm] + L-Arginine [cytosol]
   Genes: COBRAProtein105

17. Arginine/ornithine antiporter (periplasm)
   Ornithine [cytosol] + L-Arginine [periplasm] <-> L-Arginine [cytosol] + Ornithine [periplasm]
   Genes: COBRAProtein106

18. Ornithine transport via ABC system (periplasm), EC 3.6.3.21
   ATP [cytosol] + H2O [cytosol] + Ornithine [periplasm] -> ADP [cytosol] + Phosphate [cytosol] + H+ [cytosol] + Ornithine [cytosol]
   Genes: COBRAProtein100 or COBRAProtein103

19. L-ascorbate transport via PEP:Pyr PTS (periplasm)
   Phosphoenolpyruvate [cytosol] + L-Ascorbate [periplasm] -> Pyruvate [cytosol] + L-ascorbate-6-phosphate [cytosol]
   Genes: COBRAProtein113 or COBRAProtein114 or (COBRAProtein112 and COBRAProtein114) or (COBRAProtein113 and COBRAProtein114)

20. L-aspartate transport via ABC system (periplasm), EC 3.6.3.21
   ATP [cytosol] + H2O [cytosol] + L-Aspartate [periplasm] -> ADP [cytosol] + Phosphate [cytosol] + H+ [cytosol] + L-Aspartate [cytosol]
   Genes: COBRAProtein100 or COBRAProtein119 or COBRAProtein120

21. Beta-alanine transport in via proton symport (periplasm)
   H+ [periplasm] + Beta-Alanine [periplasm] -> H+ [cytosol] + Beta-Alanine [cytosol]
   Genes: COBRAProtein76

22. Benzyl alcohol transport in via proton symport (periplasm)
   H+ [periplasm] + Benzyl alcohol [periplasm] -> H+ [cytosol] + Benzyl alcohol [cytosol]

23. Calcium transport via ABC system (periplasm), EC 3.6.3.8
   ATP [cytosol] + H2O [cytosol] + Calcium [periplasm] -> ADP [cytosol] + Phosphate [cytosol] + H+ [cytosol] + Calcium [cytosol]
   Genes: COBRAProtein134 or COBRAProtein135

24. Cadmium (Cd+2) transport out via proton antiport (periplasm)
   H+ [periplasm] + Cadmium [cytosol] + Potassium [periplasm] -> H+ [cytosol] + Potassium [cytosol] + Cadmium [periplasm]
   Genes: COBRAProtein141

25. Cellobiose transport via PEPPyr PTS
   Phosphoenolpyruvate [cytosol] + Cellobiose [extracellular space] -> Pyruvate [cytosol] + 6pgg c [cytosol]
   Genes: (COBRAProtein34 and COBRAProtein145 and COBRAProtein35) or (COBRAProtein34 and COBRAProtein35 and COBRAProtein146) or (COBRAProtein34 and COBRAProtein142 and COBRAProtein143 and COBRAProtein144 and COBRAProtein35)

26. L-Cysteinylglycine (Cys-Gly) transport via ABC system (periplasm)
   ATP [cytosol] + H2O [cytosol] + Cys-Gly [periplasm] -> ADP [cytosol] + Phosphate [cytosol] + H+ [cytosol] + Cys-Gly [cytosol]
   Genes: COBRAProtein150 or (COBRAProtein150 and COBRAProtein12)

27. Choline transport via ABC system (periplasm)
   ATP [cytosol] + H2O [cytosol] + Choline [periplasm] -> ADP [cytosol] + Phosphate [cytosol] + H+ [cytosol] + Choline [cytosol]
   Genes: COBRAProtein157 or COBRAProtein154

28. CITt kt
   H+ [periplasm] + Citrate [periplasm] -> H+ [cytosol] + Citrate [cytosol]
   Genes: COBRAProtein163

29. Cobalt transport out via proton antiporter (periplasm)
   H+ [periplasm] + Potassium [periplasm] + Co2+ [cytosol] -> H+ [cytosol] + Potassium [cytosol] + Co2+ [periplasm]
   Genes: COBRAProtein141

30. L-carnitine transport via ABC system (periplasm)
   ATP [cytosol] + H2O [cytosol] + L-Carnitine [periplasm] -> ADP [cytosol] + Phosphate [cytosol] + H+ [cytosol] + L-Carnitine [cytosol]
   Genes: COBRAProtein154 or COBRAProtein176

31. L-carnitine outward transport (H+ antiport)
   H+ [periplasm] + L-Carnitine [periplasm] <-> H+ [cytosol] + L-Carnitine [cytosol]

32. D-carnitine transport via ABC system (periplasm)
   ATP [cytosol] + H2O [cytosol] + D-Carnitine [periplasm] -> ADP [cytosol] + Phosphate [cytosol] + H+ [cytosol] + D-Carnitine [cytosol]
   Genes: COBRAProtein176

33. D-carnitine outward transport (H+ antiport)
   H+ [periplasm] + D-Carnitine [periplasm] <-> H+ [cytosol] + D-Carnitine [cytosol]

34. D-alanine transport in via proton symport (periplasm)
   H+ [periplasm] + D-Alanine [periplasm] -> H+ [cytosol] + D-Alanine [cytosol]
   Genes: COBRAProtein76

35. D-serine transport in via proton symport (periplasm)
   H+ [periplasm] + D-Serine [periplasm] -> H+ [cytosol] + D-Serine [cytosol]
   Genes: COBRAProtein76

36. Iron(II) transport out via antiport (periplasm)
   H+ [periplasm] + Fe2+ [cytosol] + Potassium [periplasm] -> H+ [cytosol] + Potassium [cytosol] + Fe2+ [periplasm]
   Genes: COBRAProtein141

37. Fructose transport via PEP:Pyr PTS (f6p generating) (periplasm)
   Phosphoenolpyruvate [cytosol] + D-Fructose [periplasm] -> Pyruvate [cytosol] + D-Fructose 6-phosphate [cytosol]
   Genes: (COBRAProtein41 and COBRAProtein42) or (COBRAProtein41 and COBRAProtein42 and COBRAProtein43)

38. D-fructose transport via PEP:Pyr PTS (periplasm)
   Phosphoenolpyruvate [cytosol] + D-Fructose [periplasm] -> Pyruvate [cytosol] + D-Fructose 1-phosphate [cytosol]
   Genes: COBRAProtein268 or COBRAProtein275 or (COBRAProtein267 and COBRAProtein268) or (COBRAProtein268 and COBRAProtein275)

39. Sn-glycerol-3-phosphocholine transport via ABC system (periplasm)
   ATP [cytosol] + H2O [cytosol] + Sn-Glycero-3-phosphocholine [periplasm] -> ADP [cytosol] + Phosphate [cytosol] + H+ [cytosol] + Sn-Glycero-3-phosphocholine [cytosol]
   Genes: COBRAProtein286 or (COBRAProtein285 and COBRAProtein286) or (COBRAProtein284 and COBRAProtein285 and COBRAProtein286)

40. Sn-glycerol-3-phosphoethanolamine transport via ABC system (periplasm)
   ATP [cytosol] + H2O [cytosol] + Sn-Glycero-3-phosphoethanolamine [periplasm] -> ADP [cytosol] + Phosphate [cytosol] + H+ [cytosol] + Sn-Glycero-3-phosphoethanolamine [cytosol]
   Genes: COBRAProtein286 or (COBRAProtein285 and COBRAProtein286) or (COBRAProtein284 and COBRAProtein285 and COBRAProtein286)

41. Sn-glycerol-3-phosphoglycerol transport via ABC system (periplasm)
   ATP [cytosol] + H2O [cytosol] + Glycerophosphoglycerol [periplasm] -> ADP [cytosol] + Phosphate [cytosol] + H+ [cytosol] + Glycerophosphoglycerol [cytosol]
   Genes: COBRAProtein286 or (COBRAProtein285 and COBRAProtein286) or (COBRAProtein284 and COBRAProtein285 and COBRAProtein286)

42. Sn-glycerol-3-phosphoethanolamine transport via ABC system (periplasm)
   ATP [cytosol] + H2O [cytosol] + Sn-Glycero-3-phospho-1-inositol [periplasm] -> ADP [cytosol] + Phosphate [cytosol] + H+ [cytosol] + Sn-Glycero-3-phospho-1-inositol [cytosol]
   Genes: COBRAProtein286 or (COBRAProtein285 and COBRAProtein286) or (COBRAProtein284 and COBRAProtein285 and COBRAProtein286)

43. Sn-glycerol-3-phosphoserine transport via ABC system (periplasm)
   ATP [cytosol] + H2O [cytosol] + Glycerophosphoserine [periplasm] -> ADP [cytosol] + Phosphate [cytosol] + H+ [cytosol] + Glycerophosphoserine [cytosol]
   Genes: COBRAProtein286 or (COBRAProtein285 and COBRAProtein286) or (COBRAProtein284 and COBRAProtein285 and COBRAProtein286)

44. D-galactose transport via ABC system (periplasm), EC 3.6.3.17
   ATP [cytosol] + H2O [cytosol] + D-Galactose [periplasm] -> ADP [cytosol] + Phosphate [cytosol] + H+ [cytosol] + D-Galactose [cytosol]
   Genes: COBRAProtein257 or COBRAProtein120

45. L-galactonate transport via proton symport (periplasm)
   H+ [periplasm] + L-Galactonate [periplasm] -> H+ [cytosol] + L-Galactonate [cytosol]
   Genes: COBRAProtein16

46. D-galactose transport in via proton symport (periplasm)
   H+ [periplasm] + D-Galactose [periplasm] -> H+ [cytosol] + D-Galactose [cytosol]
   Genes: COBRAProtein301

47. D-glucose transport via ABC system (periplasm), EC 3.6.3.17
   ATP [cytosol] + H2O [cytosol] + D-Glucose [periplasm] -> ADP [cytosol] + Phosphate [cytosol] + D-Glucose [cytosol] + H+ [cytosol]
   Genes: COBRAProtein285

48. D-glucose transport via PEP:Pyr PTS (periplasm)
   Phosphoenolpyruvate [cytosol] + D-Glucose [periplasm] -> Pyruvate [cytosol] + D-Glucose 6-phosphate [cytosol]
   Genes: (COBRAProtein41 and COBRAProtein42) or (COBRAProtein41 and COBRAProtein42 and COBRAProtein43)

49. D-glucose transport in via proton symport (periplasm)
   H+ [periplasm] + D-Glucose [periplasm] -> D-Glucose [cytosol] + H+ [cytosol]
   Genes: COBRAProtein301

50. L-glutamate transport via ABC system (periplasm), EC 3.6.3.21
   ATP [cytosol] + H2O [cytosol] + L-Glutamate [periplasm] -> ADP [cytosol] + L-Glutamate [cytosol] + Phosphate [cytosol] + H+ [cytosol]
   Genes: COBRAProtein100 or COBRAProtein119 or COBRAProtein120

51. 4-aminobutyrate/glutamate antiport (periplasm)
   4-Aminobutanoate [cytosol] + L-Glutamate [periplasm] <-> L-Glutamate [cytosol] + 4-Aminobutanoate [periplasm]
   Genes: COBRAProtein332

52. Sn-Glycerol 3-phosphate transport via ABC system (periplasm), EC 3.6.3.20
   ATP [cytosol] + H2O [cytosol] + Glycerol 3-phosphate [periplasm] -> ADP [cytosol] + Phosphate [cytosol] + H+ [cytosol] + Glycerol 3-phosphate [cytosol]
   Genes: COBRAProtein286 or (COBRAProtein285 and COBRAProtein286) or (COBRAProtein284 and COBRAProtein285 and COBRAProtein286)

53. Glycerol transport via channel (periplasm)
   Glycerol [cytosol] <-> Glycerol [periplasm]
   Genes: none (spontaneous)

54. Glycine transport in via proton symport (periplasm)
   H+ [periplasm] + Glycine [periplasm] -> H+ [cytosol] + Glycine [cytosol]
   Genes: COBRAProtein76

55. H2O transport via diffusion (periplasm)
   H2O [periplasm] <-> H2O [cytosol]
   Genes: none (spontaneous)

56. H2s transport (periplasm)
   Hydrogen sulfide [cytosol] -> Hydrogen sulfide [periplasm]
   Genes: none (spontaneous)

57. L-histidine transport via ABC system (periplasm), EC 3.6.3.21
   ATP [cytosol] + H2O [cytosol] + L-Histidine [periplasm] -> ADP [cytosol] + Phosphate [cytosol] + H+ [cytosol] + L-Histidine [cytosol]
   Genes: COBRAProtein100 or COBRAProtein103 or COBRAProtein104 or (COBRAProtein68 and COBRAProtein73)

58. ICITt kt
   H+ [periplasm] + Isocitrate [periplasm] <-> H+ [cytosol] + Isocitrate [cytosol]
   Genes: COBRAProtein163

59. L-isoleucine transport via ABC system (periplasm)
   ATP [cytosol] + H2O [cytosol] + L-Isoleucine [periplasm] -> ADP [cytosol] + Phosphate [cytosol] + H+ [cytosol] + L-Isoleucine [cytosol]
   Genes: COBRAProtein68 or (COBRAProtein68 and COBRAProtein70) or (COBRAProtein68 and COBRAProtein175) or (COBRAProtein68 and COBRAProtein395) or (COBRAProtein68 and COBRAProtein70 and COBRAProtein175)

60. L-isoleucine reversible transport via proton symport (periplasm)
   H+ [periplasm] + L-Isoleucine [periplasm] <-> H+ [cytosol] + L-Isoleucine [cytosol]

61. L-leucine transport via ABC system (periplasm)
   ATP [cytosol] + H2O [cytosol] + L-Leucine [periplasm] -> ADP [cytosol] + Phosphate [cytosol] + H+ [cytosol] + L-Leucine [cytosol]
   Genes: COBRAProtein68 or (COBRAProtein68 and COBRAProtein70) or (COBRAProtein68 and COBRAProtein175) or (COBRAProtein68 and COBRAProtein73) or (COBRAProtein68 and COBRAProtein395) or (COBRAProtein68 and COBRAProtein70 and COBRAProtein175)

62. L-lysine transport via ABC system (periplasm), EC 3.6.3.21
   ATP [cytosol] + H2O [cytosol] + L-Lysine [periplasm] -> ADP [cytosol] + Phosphate [cytosol] + H+ [cytosol] + L-Lysine [cytosol]
   Genes: COBRAProtein100 or COBRAProtein103 or COBRAProtein327 or COBRAProtein104

63. L-lysine transport in via proton symport (periplasm)
   H+ [periplasm] + L-Lysine [periplasm] -> H+ [cytosol] + L-Lysine [cytosol]
   Genes: COBRAProtein425

64. Maltohexaose transport via ABC system (periplasm)
   ATP [cytosol] + H2O [cytosol] + Maltohexaose [periplasm] -> ADP [cytosol] + Phosphate [cytosol] + H+ [cytosol] + Maltohexaose [cytosol]
   Genes: COBRAProtein285

65. 2-O-alpha-mannosyl-D-glycerate transport via PEP:Pyr PTS (periplasm)
   Phosphoenolpyruvate [cytosol] + 2(alpha-D-Mannosyl)-D-glycerate [periplasm] -> Pyruvate [cytosol] + 2(alpha-D-Mannosyl-6-phosphate)-D-glycerate [cytosol]
   Genes: COBRAProtein431

66. Melibiose transport in via symport (periplasm)
   H+ [periplasm] + Melibiose [periplasm] -> H+ [cytosol] + Melibiose [cytosol]
   Genes: COBRAProtein438 or COBRAProtein439

67. Mannitol transport via PEP:Pyr PTS (periplasm)
   Phosphoenolpyruvate [cytosol] + D-Mannitol [periplasm] -> Pyruvate [cytosol] + D-Mannitol 1-phosphate [cytosol]
   Genes: COBRAProtein467

68. Manganese (Mn+2) transport in via proton symport (periplasm)
   H+ [periplasm] + Mn2+ [periplasm] -> H+ [cytosol] + Mn2+ [cytosol]
   Genes: COBRAProtein120

69. Nickel transport out via antiport (periplasm)
   H+ [periplasm] + Potassium [periplasm] + Nickel [cytosol] -> H+ [cytosol] + Potassium [cytosol] + Nickel [periplasm]
   Genes: COBRAProtein141

70. Phosphatidate transport via ABC system (n-C18:1, periplasm)
   ATP [cytosol] + H2O [cytosol] + 1,2-dioctadec-11-enoyl-sn-glycerol 3-phosphate [cytosol] -> ADP [cytosol] + Phosphate [cytosol] + H+ [cytosol] + 1,2-dioctadec-11-enoyl-sn-glycerol 3-phosphate [periplasm]
   Genes: COBRAProtein174 or COBRAProtein513

71. Phosphatidylethanolamine transport via ABC system (n-C12:0, periplasm)
   ATP [cytosol] + H2O [cytosol] + Phosphatidylethanolamine (didodecanoyl, n-C12:0) [cytosol] -> ADP [cytosol] + Phosphate [cytosol] + H+ [cytosol] + Phosphatidylethanolamine (didodecanoyl, n-C12:0) [periplasm]
   Genes: COBRAProtein174 or COBRAProtein513

72. Phosphatidylethanolamine transport via ABC system (n-C14:0, periplasm)
   ATP [cytosol] + H2O [cytosol] + Phosphatidylethanolamine (ditetradecanoyl, n-C14:0) [cytosol] -> ADP [cytosol] + Phosphate [cytosol] + H+ [cytosol] + Phosphatidylethanolamine (ditetradecanoyl, n-C14:0) [periplasm]
   Genes: COBRAProtein174 or COBRAProtein513

73. Phosphatidylethanolamine transport via ABC system (n-C14:1, periplasm)
   ATP [cytosol] + H2O [cytosol] + Phosphatidylethanolamine (ditetradec-7-enoyl, n-C14:1) [cytosol] -> ADP [cytosol] + Phosphate [cytosol] + H+ [cytosol] + Phosphatidylethanolamine (ditetradec-7-enoyl, n-C14:1) [periplasm]
   Genes: COBRAProtein174 or COBRAProtein513

74. Phosphatidylethanolamine transport via ABC system (n-C16:0, periplasm)
   ATP [cytosol] + H2O [cytosol] + Phosphatidylethanolamine (dihexadecanoyl, n-C16:0) [cytosol] -> ADP [cytosol] + Phosphate [cytosol] + H+ [cytosol] + Phosphatidylethanolamine (dihexadecanoyl, n-C16:0) [periplasm]
   Genes: COBRAProtein174 or COBRAProtein513

75. Phosphatidylethanolamine transport via ABC system (n-C18:0, periplasm)
   ATP [cytosol] + H2O [cytosol] + Phosphatidylethanolamine (dioctadecanoyl, n-C18:0) [cytosol] -> ADP [cytosol] + Phosphate [cytosol] + H+ [cytosol] + Phosphatidylethanolamine (dioctadecanoyl, n-C18:0) [periplasm]
   Genes: COBRAProtein174 or COBRAProtein513

76. Phosphatidylethanolamine transport via ABC system (n-C18:1, periplasm)
   ATP [cytosol] + H2O [cytosol] + Phosphatidylethanolamine (dioctadec-11-enoyl, n-C18:1) [cytosol] -> ADP [cytosol] + Phosphate [cytosol] + H+ [cytosol] + Phosphatidylethanolamine (dioctadec-11-enoyl, n-C18:1) [periplasm]
   Genes: COBRAProtein174 or COBRAProtein513

77. Phosphatidylglycerol transport via ABC system (n-C16:0, periplasm)
   ATP [cytosol] + H2O [cytosol] + Phosphatidylglycerol (dihexadecanoyl, n-C16:0) [cytosol] -> ADP [cytosol] + Phosphate [cytosol] + H+ [cytosol] + Phosphatidylglycerol (dihexadecanoyl, n-C16:0) [periplasm]
   Genes: COBRAProtein174 or COBRAProtein513

78. Phosphatidylglycerophosphate transport via ABC system (n-C16:0, periplasm)
   ATP [cytosol] + H2O [cytosol] + Phosphatidylglycerophosphate (dihexadecanoyl, n-C16:0) [cytosol] -> ADP [cytosol] + Phosphate [cytosol] + H+ [cytosol] + Phosphatidylglycerophosphate (dihexadecanoyl, n-C16:0) [periplasm]
   Genes: COBRAProtein174 or COBRAProtein513

79. Phosphatidylglycerophosphate transport via ABC system (n-C16:1, periplasm)
   ATP [cytosol] + H2O [cytosol] + Phosphatidylglycerophosphate (dihexadec-9-enoyl, n-C16:1) [cytosol] -> ADP [cytosol] + Phosphate [cytosol] + H+ [cytosol] + Phosphatidylglycerophosphate (dihexadec-9-enoyl, n-C16:1) [periplasm]
   Genes: COBRAProtein174 or COBRAProtein513

80. L-proline transport via ABC system (periplasm)
   ATP [cytosol] + H2O [cytosol] + L-Proline [periplasm] -> ADP [cytosol] + Phosphate [cytosol] + H+ [cytosol] + L-Proline [cytosol]
   Genes: COBRAProtein154 or COBRAProtein176 or (COBRAProtein68 and COBRAProtein73)

81. L-proline reversible transport via proton symport (periplasm)
   H+ [periplasm] + L-Proline [periplasm] <-> H+ [cytosol] + L-Proline [cytosol]

82. Putrescine transport via ABC system (periplasm), EC 3.6.3.31
   ATP [cytosol] + H2O [cytosol] + Putrescine [periplasm] -> ADP [cytosol] + Phosphate [cytosol] + H+ [cytosol] + Putrescine [cytosol]
   Genes: COBRAProtein575 or COBRAProtein314 or COBRAProtein176 or COBRAProtein573 or COBRAProtein574

83. D-ribose transport via ABC system (periplasm), EC 3.6.3.17
   ATP [cytosol] + H2O [cytosol] + D-Ribose [periplasm] -> ADP [cytosol] + Phosphate [cytosol] + H+ [cytosol] + D-Ribose [cytosol]
   Genes: COBRAProtein257 or COBRAProtein120

84. Salicin transport via PEPPyr  periplasm
   Phosphoenolpyruvate [cytosol] + Salicin [periplasm] -> Pyruvate [cytosol] + Salicin 6-phosphate [cytosol]
   Genes: (COBRAProtein148 and COBRAProtein149) or (COBRAProtein143 and COBRAProtein147 and COBRAProtein149) or (COBRAProtein147 and COBRAProtein148 and COBRAProtein149)

85. L-serine reversible transport via proton symport (periplasm)
   H+ [periplasm] + L-Serine [periplasm] <-> H+ [cytosol] + L-Serine [cytosol]

86. L-serine via sodium symport (periplasm)
   Sodium [periplasm] + L-Serine [periplasm] -> Sodium [cytosol] + L-Serine [cytosol]
   Genes: COBRAProtein611

87. Sulfite transport via ABC system (periplasm)
   ATP [cytosol] + H2O [cytosol] + Sulfite [periplasm] -> ADP [cytosol] + Phosphate [cytosol] + H+ [cytosol] + Sulfite [cytosol]
   Genes: COBRAProtein177

88. L-threonine transport via ABC system (periplasm)
   ATP [cytosol] + H2O [cytosol] + L-Threonine [periplasm] -> ADP [cytosol] + Phosphate [cytosol] + H+ [cytosol] + L-Threonine [cytosol]
   Genes: COBRAProtein68 or (COBRAProtein68 and COBRAProtein175) or (COBRAProtein68 and COBRAProtein70 and COBRAProtein175)

89. L-threonine reversible transport via proton symport (periplasm)
   H+ [periplasm] + L-Threonine [periplasm] <-> H+ [cytosol] + L-Threonine [cytosol]

90. L-threonine  via sodium symport (periplasm)
   Sodium [periplasm] + L-Threonine [periplasm] -> Sodium [cytosol] + L-Threonine [cytosol]
   Genes: COBRAProtein611

91. Urea transport via facilitate diffusion (periplasm)
   Urea [periplasm] <-> Urea [cytosol]

92. L-valine transport via ABC system (periplasm)
   ATP [cytosol] + H2O [cytosol] + L-Valine [periplasm] -> ADP [cytosol] + Phosphate [cytosol] + H+ [cytosol] + L-Valine [cytosol]
   Genes: COBRAProtein68 or (COBRAProtein68 and COBRAProtein70) or (COBRAProtein68 and COBRAProtein175) or (COBRAProtein68 and COBRAProtein395) or (COBRAProtein68 and COBRAProtein70 and COBRAProtein175)

93. L-valine reversible transport via proton symport (periplasm)
   H+ [periplasm] + L-Valine [periplasm] <-> H+ [cytosol] + L-Valine [cytosol]

94. D-xylose transport in via proton symport (periplasm)
   H+ [periplasm] + D-Xylose [periplasm] -> H+ [cytosol] + D-Xylose [cytosol]
   Genes: COBRAProtein604

95. Zinc transport out via antiport (periplasm)
   H+ [periplasm] + Potassium [periplasm] + Zinc [cytosol] -> H+ [cytosol] + Potassium [cytosol] + Zinc [periplasm]
   Genes: COBRAProtein141

96. Chromate transport via ABC system (periplasm)
   ATP [cytosol] + H2O [cytosol] + Chromate [periplasm] -> ADP [cytosol] + Phosphate [cytosol] + H+ [cytosol] + Chromate [cytosol]
   Genes: COBRAProtein177

97. Chromate transport out via proton antiport (cytoplasm to periplasm)
   H+ [periplasm] + Chromate [cytosol] -> H+ [cytosol] + Chromate [periplasm]

98. L-cysteine export via ABC system (cytoplasm to periplasm), EC 3.6.3.21
   ATP [cytosol] + H2O [cytosol] + L-Cysteine [cytosol] -> ADP [cytosol] + Phosphate [cytosol] + H+ [cytosol] + L-Cysteine [periplasm]
   Genes: COBRAProtein183 and COBRAProtein184

99. L-cysteine uptake via ABC system (periplasm), EC 3.6.3.21
   ATP [cytosol] + H2O [cytosol] + L-Cysteine [periplasm] -> ADP [cytosol] + Phosphate [cytosol] + H+ [cytosol] + L-Cysteine [cytosol]
   Genes: COBRAProtein185 and COBRAProtein186 and COBRAProtein102

100. D-arabinose transport via proton symport (periplasm)
   H+ [periplasm] + D Arabinose [periplasm] -> H+ [cytosol] + D Arabinose [cytosol]
   Genes: COBRAProtein97

101. D-arabinose transport via proton antiport (periplasm)
   H+ [periplasm] + D Arabinose [cytosol] -> H+ [cytosol] + D Arabinose [periplasm]
   Genes: COBRAProtein200

102. Glutathione export via ABC system (cytoplasm to periplasm)
   ATP [cytosol] + H2O [cytosol] + Reduced glutathione [cytosol] -> ADP [cytosol] + Phosphate [cytosol] + H+ [cytosol] + Reduced glutathione [periplasm]
   Genes: COBRAProtein365 or (COBRAProtein183 and COBRAProtein184)

103. Reduced glutathione via ABC system (periplasm)
   ATP [cytosol] + H2O [cytosol] + Reduced glutathione [periplasm] -> ADP [cytosol] + Phosphate [cytosol] + H+ [cytosol] + Reduced glutathione [cytosol]
   Genes: (COBRAProtein11 and COBRAProtein150) or (COBRAProtein11 and COBRAProtein14)

104. Spermidine transport via ABC system (periplasm), EC 3.6.3.31
   ATP [cytosol] + H2O [cytosol] + Spermidine [periplasm] -> ADP [cytosol] + Phosphate [cytosol] + H+ [cytosol] + Spermidine [cytosol]
   Genes: COBRAProtein314 or COBRAProtein573 or COBRAProtein574

105. Spermidine transport out via proton antiport (periplasm)
   H+ [periplasm] + Spermidine [cytosol] -> H+ [cytosol] + Spermidine [periplasm]
   Genes: COBRAProtein618

Subsystem: Transport, Inner Membrane